Alanine, aspartate and glutamate metabolism in Bifidobacterium animalis subsp. lactis Bi-07
Subsystem of Path2Models BMID000000142303, a genome-scale metabolic model of Bifidobacterium animalis subsp. lactis Bi-07. It holds 21 reactions and 19 genes.
The model assigns no subsystems; reactions are grouped by the KEGG pathway of their KEGG reaction, so a group may be only a fragment of its pathway. Arrows are two-way because the pipeline did not curate directions.

1. 5-phosphoribosylamine:diphosphate phospho-alpha-D-ribosyltransferase (glutamate-amidating), EC 2.4.2.14
   H2O + L-glutamine zwitterion + 5-phosphoribosyl diphosphate <-> diphosphate(3-) + 5-phosphonato-D-ribosylaminium(1-) + L-glutamate  (intracellular)
   Genes: W91_0620

2. hydrogen-carbonate:L-glutamine amido-ligase (ADP-forming, carbamate-phosphorylating), EC 6.3.5.5
   H2O + 2 ATP + L-glutamine zwitterion + bicarbonate <-> 2 H(+) + carbamoyl phosphate(2-) + 2 ADP + L-glutamate + phosphate  (intracellular)
   Genes: W91_0650 or W91_0651

3. carbamoyl-phosphate:L-aspartate carbamoyltransferase, EC 2.1.3.2
   H(+) + N-carbamoyl-L-aspartate(2-) + phosphate <-> carbamoyl phosphate(2-) + L-aspartate(1-)  (intracellular)
   Genes: W91_0902 or W91_0903

4. IMP:L-aspartate ligase (GDP-forming), EC 6.3.4.4
   H(+) + IMP(2-) + L-aspartate(1-) + GTP <-> 2 H(+) + GDP(2-) + N(6)-(1,2-dicarboxylatoethyl)-AMP(4-) + phosphate  (intracellular)
   Genes: W91_0128

5. N6-(1,2-dicarboxyethyl)AMP AMP-lyase (fumarate-forming), EC 4.3.2.2
   AMP + fumarate(2-) <-> N(6)-(1,2-dicarboxylatoethyl)-AMP(4-)  (intracellular)
   Genes: W91_0669

6. L-Aspartate:2-oxoglutarate aminotransferase, EC 2.6.1.1
   oxaloacetate + L-glutamate <-> 2-oxoglutarate + L-aspartate(1-)  (intracellular)
   Genes: W91_0262 or W91_0869

7. L-Alanine:2-oxoglutarate aminotransferase, EC 2.6.1.2
   pyruvate + L-glutamate <-> 2-oxoglutarate + L-alanine zwitterion  (intracellular)
   Genes: W91_0869 or W91_0262

8. L-Glutamate:NADP+ oxidoreductase (transaminating), EC 1.4.1.13
   H(+) + 2-oxoglutarate + L-glutamine zwitterion + NADPH <-> NADP(+) + 2 L-glutamate  (intracellular)
   Genes: W91_0914 or W91_0915 or W91_0010 or W91_0262

9. L-glutamate:NAD+ oxidoreductase (transaminating), EC 1.4.1.14
   H(+) + NADH(2-) + 2-oxoglutarate + L-glutamine zwitterion <-> NAD(+) + 2 L-glutamate  (intracellular)
   Genes: W91_0914 or W91_0915 or W91_0010 or W91_0262

10. L-Glutamate:NADP+ oxidoreductase (deaminating), EC 1.4.1.13, 1.4.1.2, 1.4.1.3, 1.4.1.4
   H2O + NADP(+) + L-glutamate <-> H(+) + NH4(+) + 2-oxoglutarate + NADPH  (intracellular)
   Genes: W91_0010 or W91_0262 or W91_0914 or W91_0915

11. L-glutamate:NAD+ oxidoreductase (deaminating), EC 1.4.1.2, 1.4.1.3, 1.4.1.4
   H2O + NAD(+) + L-glutamate <-> H(+) + NADH(2-) + NH4(+) + 2-oxoglutarate  (intracellular)
   Genes: W91_0010 or W91_0262 or W91_0914 or W91_0915

12. L-Alanine:NAD+ oxidoreductase (deaminating), EC 1.4.1.1
   H2O + L-alanine zwitterion + NAD(+) <-> H(+) + NADH(2-) + NH4(+) + pyruvate  (intracellular)
   Genes: W91_0869

13. L-Aspartate ammonia-lyase, EC 3.5.1.38, 4.3.1.1
   NH4(+) + fumarate(2-) <-> L-aspartate(1-)  (intracellular)
   Genes: W91_1060

14. L-Citrulline:L-aspartate ligase (AMP-forming), EC 6.3.4.5
   H(+) + diphosphate(3-) + AMP + (N(omega)-L-arginino)succinate(1-) <-> L-citrulline zwitterion + ATP + L-aspartate(1-)  (intracellular)
   Genes: W91_0750

15. L-alanine:oxaloacetate aminotransferase, EC 2.6.1.12
   pyruvate + L-aspartate(1-) <-> L-alanine zwitterion + oxaloacetate  (intracellular)
   Genes: W91_0869

16. L-Alanine:glyoxylate aminotransferase, EC 2.6.1.44
   pyruvate + glycine <-> L-alanine zwitterion + glyoxylate  (intracellular)
   Genes: W91_0869

17. L-aspartate:L-glutamine amido-ligase (AMP-forming), EC 6.3.5.4
   H2O + ATP + L-glutamine zwitterion + L-aspartate(1-) <-> H(+) + diphosphate(3-) + AMP + L-asparagine zwitterion + L-glutamate  (intracellular)
   Genes: W91_0914 or W91_0915

18. L-Glutamate:ammonia ligase (ADP-forming), EC 6.3.1.2
   H(+) + L-glutamine zwitterion + ADP + phosphate <-> NH4(+) + ATP + L-glutamate  (intracellular)
   Genes: W91_0725 or W91_1249

19. L-glutamine:D-fructose-6-phosphate isomerase (deaminating), EC 2.6.1.16
   L-glutamine zwitterion + beta-D-fructofuranose 6-phosphate(2-) <-> 2-ammonio-2-deoxy-D-glucopyranose 6-phosphate(1-) + L-glutamate  (intracellular)
   Genes: W91_0577 or W91_1620

20. L-Glutamine amidohydrolase, EC 1.4.1.13, 1.4.7.1, 3.5.1.2, 3.5.1.38, 4.3.3.6, 6.3.5.4, 6.3.5.5
   H2O + L-glutamine zwitterion <-> NH4(+) + L-glutamate  (intracellular)
   Genes: W91_0725 or W91_1249

21. 2-(Nomega-L-arginino)succinate arginine-lyase (fumarate-forming), EC 4.3.2.1
   L-argininium(1+) + fumarate(2-) <-> (N(omega)-L-arginino)succinate(1-)  (intracellular)
   Genes: W91_0751

Genes: W91_0620, W91_0669, W91_0128, W91_0650, W91_0651, W91_0902, W91_0903, W91_0262, W91_0869, W91_0750, W91_1060, W91_0751, W91_0914, W91_0915, W91_0010, W91_0725, W91_1249, W91_0577, W91_1620